One subsystem of DSM27147_S345.asm1 (Gibbons-Lab/2023_cdiff_venturelli), a genome-scale metabolic model of an organism or community that the file does not name: 10 reactions and 10 genes.
The model file names no subsystems; reactions are grouped by the subsystem or pathway that their identifiers have in BiGG, VMH, KEGG or MetaCyc, so a group may be only a fragment of its pathway.

1. A6PAG
   ATP + D-Galactose -> ADP + D-Galactose 6-phosphate + H+  (cytosol)
   Genes: DSM27147_S345_k141_269_61

2. A6PAG2
   ATP + Beta D-Galactose -> ADP + D-Galactose 6-phosphate + H+  (cytosol)
   Genes: DSM27147_S345_k141_269_61

3. ABFPT2
   ATP + Beta-D-fructose -> ADP + D-Fructose 6-phosphate + H+  (cytosol)

4. CD6P
   CTP + D-Fructose 6-phosphate -> CDP + D-Fructose 1,6-bisphosphate + H+  (cytosol)
   Genes: DSM27147_S345_k141_219_289 or DSM27147_S345_k141_34_2

5. ID6P
   D-Fructose 6-phosphate + ITP -> D-Fructose 1,6-bisphosphate + H+ + IDP  (cytosol)
   Genes: DSM27147_S345_k141_219_289 or DSM27147_S345_k141_34_2

6. UTP:D-fructose-6-phosphate 1-phosphotransferase EC:2.7.1.11
   D-Fructose 6-phosphate + UTP -> D-Fructose 1,6-bisphosphate + H+ + UDP  (cytosol)
   Genes: DSM27147_S345_k141_219_289 or DSM27147_S345_k141_34_2

7. DGAK
   Alpha D-glucose -> D-Fructose  (cytosol)
   Genes: DSM27147_S345_k141_159_10

8. D Fructose 1 phosphate D glyceraldehyde 3 phosphate lyase, EC 4.1.2.13
   D-Fructose 1-phosphate <-> Dihydroxyacetone phosphate + D-Glyceraldehyde  (cytosol)
   Genes: DSM27147_S345_k141_160_3 or DSM27147_S345_k141_219_34

9. Mannose 1 phosphate guanylyltransferase, EC 2.7.7.13
   GTP + H+ + D-Mannose 1-phosphate -> GDP-D-mannose + Diphosphate  (cytosol)
   Genes: DSM27147_S345_k141_290_8

10. D sorbitol dehydrogenase  D fructose producing, EC 1.1.1.14, 1.1.1.15
   NAD+ + D-Sorbitol -> D-Fructose + H+ + NADH  (cytosol)
   Genes: DSM27147_S345_k141_148_91 or DSM27147_S345_k141_175_29 or DSM27147_S345_k141_230_95

Genes: DSM27147_S345_k141_269_61, DSM27147_S345_k141_219_289, DSM27147_S345_k141_34_2, DSM27147_S345_k141_159_10, DSM27147_S345_k141_160_3, DSM27147_S345_k141_219_34, DSM27147_S345_k141_290_8, DSM27147_S345_k141_148_91, DSM27147_S345_k141_175_29, DSM27147_S345_k141_230_95

Subsystem: Fructose and mannose metabolism